A KEGG organism pathway
Organism: Selenomonas sp. TAMA-11512 (Prokaryotes > Bacteria > other Bacillota > Selenomonas)
Derived from the reference map by orthology, which does not show that the pathway is active here.
Only part of this genome's gene assignments is listed here.

Reaction sequence 1
1) Pantothenate => D-4'-Phosphopantothenate. ATP + Pantothenate <=> ADP + D-4'-Phosphopantothenate (R03018, EC 2.7.1.33). Catalysed by type III pantothenate kinase: TAMA11512_06880.
2) D-4'-Phosphopantothenate => (R)-4'-Phosphopantothenoyl-L-cysteine. CTP + D-4'-Phosphopantothenate + L-Cysteine <=> CMP + Diphosphate + (R)-4'-Phosphopantothenoyl-L-cysteine (R04231, EC 6.3.2.5). Catalysed by phosphopantothenoylcysteine decarboxylase / phosphopantothenate---cysteine ligase: coaBC (TAMA11512_07190).
3) (R)-4'-Phosphopantothenoyl-L-cysteine => Pantetheine 4'-phosphate. (R)-4'-Phosphopantothenoyl-L-cysteine <=> Pantetheine 4'-phosphate + CO2 (R03269, EC 4.1.1.36). Catalysed by phosphopantothenoylcysteine decarboxylase / phosphopantothenate---cysteine ligase: coaBC.
4) Pantetheine 4'-phosphate <=> Dephospho-CoA. ATP + Pantetheine 4'-phosphate <=> Diphosphate + Dephospho-CoA (R03035, EC 2.7.7.3). Catalysed by pantetheine-phosphate adenylyltransferase: coaD (TAMA11512_18720).
5) Dephospho-CoA => CoA. ATP + Dephospho-CoA <=> ADP + CoA (R00130, EC 2.7.1.24). Catalysed by dephospho-CoA kinase: coaE (TAMA11512_14690).

Further reactions
- 2-Dehydropantoate <=> (R)-Pantoate. (R)-Pantoate + NADP+ <=> 2-Dehydropantoate + NADPH + H+ (R02472, EC 1.1.1.169). Catalysed by 2-dehydropantoate 2-reductase: TAMA11512_00180.
- L-Valine <=> 3-Methyl-2-oxobutanoic acid. L-Valine + 2-Oxoglutarate <=> 3-Methyl-2-oxobutanoic acid + L-Glutamate (R01214, EC 2.6.1.42). Catalysed by branched-chain amino acid aminotransferase: TAMA11512_14110.
- CoA + Apo-[acyl-carrier protein] => Acyl-carrier protein + Adenosine 3',5'-bisphosphate. CoA + Apo-[acyl-carrier protein] <=> Adenosine 3',5'-bisphosphate + Acyl-carrier protein (R01625, EC 2.7.8.7). Catalysed by holo-[acyl-carrier protein] synthase: acpS (TAMA11512_12480).
- Pyruvate => (S)-2-Acetolactate. (S)-2-Acetolactate + CO2 <=> 2 Pyruvate (R00226, EC 2.2.1.6). Catalysed by acetolactate synthase I/II/III large subunit: ilvB_1 (TAMA11512_05750), TAMA11512_10470, ilvB_2 (TAMA11512_21960); acetolactate synthase I/III small subunit: ilvN_1 (TAMA11512_05760), ilvN_2 (TAMA11512_10420).
- (S)-2-Acetolactate => (R)-2,3-Dihydroxy-3-methylbutanoate. (R)-2,3-Dihydroxy-3-methylbutanoate + NADP+ <=> (S)-2-Acetolactate + NADPH + H+ (R04439, EC 1.1.1.86). Catalysed by ketol-acid reductoisomerase: ilvC (TAMA11512_10430).
- (R)-2,3-Dihydroxy-3-methylbutanoate => 3-Methyl-2-oxobutanoic acid. (R)-2,3-Dihydroxy-3-methylbutanoate <=> 3-Methyl-2-oxobutanoic acid + H2O (R04441, EC 4.2.1.9). Catalysed by dihydroxy-acid dehydratase: ilvD_1 (TAMA11512_05000), ilvD_2 (TAMA11512_12410).
- Pantetheine => Pantetheine 4'-phosphate. ATP + Pantetheine <=> ADP + Pantetheine 4'-phosphate (R02971, EC 2.7.1.33). Catalysed by type III pantothenate kinase: TAMA11512_06880.
- N-((R)-Pantothenoyl)-L-cysteine => (R)-4'-Phosphopantothenoyl-L-cysteine. ATP + N-((R)-Pantothenoyl)-L-cysteine <=> ADP + (R)-4'-Phosphopantothenoyl-L-cysteine (R04391, EC 2.7.1.33). Catalysed by type III pantothenate kinase: TAMA11512_06880.

This pathway is Pantothenate and CoA biosynthesis - Selenomonas sp. TAMA-11512.
KEGG pathway selm00770
Class: Metabolism > Metabolism of cofactors and vitamins

Modules complete in this genome
- Valine/isoleucine biosynthesis, pyruvate => valine / 2-oxobutanoate => isoleucine (M00019)
- Coenzyme A biosynthesis, pantothenate => CoA (M00120)
